AGORA2 Streptococcus mutans NLML4: Sphingolipid metabolism
Organism: Streptococcus mutans NLML4
3 reactions and 1 gene.

- N-Acetyl-D-galactosaminyl-1,4-beta-N-acetylneuraminyl-2,3-alpha-D- galactosyl-1,4-beta-D-glucosylceramide + H2O <-> N-acetylneuraminate + GA2 in the cytosol. N-Acetyl-D-galactosaminyl-(N-acetylneuraminyl)-D-galactosyl-D-glucosylceramide Hydrolase, encoded by SMU69_RS06600.
- beta-D-Galactosyl-1,4-beta-D-glucosylceramide + N-acetylneuraminate <-> alpha-N-acetylneuraminosyl-(2->3)-beta-D-galactosyl-(1->4)-beta-D-glucosylceramide(1-) + H2O in the cytosol. (N-Acetylneuraminyl)-D-galactosyl-D-glucosylceramide hydrolase, encoded by SMU69_RS06600.
- N-acetylneuraminosyl-D-galactosyl-N-acetyl-D-galactosaminyl-(N-acetylneuraminosyl)-D-galactosyl-D-glucosylceramide dianion + H2O -> N-acetylneuraminate + ganglioside GM1 in the cytosol. Sialidase, Cytosol (Neu2), encoded by SMU69_RS06600.